One subsystem of AGORA2 Klebsiella pneumoniae UHKPC24, a genome-scale metabolic model of Klebsiella pneumoniae UHKPC24, version 2.01: 28 reactions and 64 genes.
Reactions are grouped by the subsystem they have in other AGORA2 strains.

- D-Allose + ATP <=> ADP + D-Allose 6-phosphate + proton in the cytoplasm. ATP:D-allose 6-phosphotransferase, encoded by WP_004150816.1.
- 2-(alpha-D-Mannosyl)-3-phosphoglycerate + Water <=> proton + 2(alpha-D-Mannosyl)-D-glycerate + hydrogenphosphate in the cytoplasm. alpha-D-mannosyl-3-phosphoglycerate phosphohydrolase, encoded by WP_002895164.1.
- beta-D-Fructose 2-phosphate + Water <=> D-Fructose + proton + hydrogenphosphate in the cytoplasm. D-Fructose 2-phosphate phosphatase, encoded by WP_002911505.1.
- ATP + D-Fructose => ADP + D-Fructose 6-phosphate + proton in the cytoplasm. Hexokinase (D-Fructose:ATP) (EC 2.7.1.1, 2.7.1.4), no gene assigned.
- ADP + D-Fructose 6-phosphate <=> AMP + D-Fructose 1,6-bisphosphate + proton in the cytoplasm. ADP:D-fructose-6-phosphate 1-phosphotransferase, encoded by HK35_RS02880 or HK35_RS19060 or HK35_RS24610 or WP_002886941.1 or WP_004153884.1 or WP_002882537.1 or HK35_RS14790.
- D-Mannitol 1-phosphate + Nicotinamide adenine dinucleotide <=> D-Fructose 6-phosphate + proton + Nicotinamide adenine dinucleotide - reduced in the cytoplasm. mannitol-1-phosphate 5-dehydrogenase (EC 1.1.1.17), encoded by HK35_RS09700 or WP_004152045.1 or WP_004152045.1 or HK35_RS09700.
- D-Mannose 6-phosphate <=> D-Fructose 6-phosphate in the cytoplasm. Mannose-6-Phosphate Isomerase (EC 5.3.1.8), encoded by WP_002903312.1 or HK35_RS15160 or HK35_RS03345.
- Nicotinamide adenine dinucleotide + D-Sorbitol 6-phosphate <=> D-Fructose 6-phosphate + proton + Nicotinamide adenine dinucleotide - reduced in the cytoplasm. sorbitol-6-phosphate dehydrogenase (EC 1.1.1.140), encoded by WP_002884614.1 or HK35_RS02745 or HK35_RS06985 or WP_002884614.1 or HK35_RS02745 or HK35_RS06985.
- ATP + D-Fructose => ADP + D-Fructose 1-phosphate + proton in the cytoplasm. Ketohexokinase (EC 2.7.1.3), encoded by HK35_RS11190.
- D-Fructose 1-phosphate <=> Dihydroxyacetone phosphate + D-Glyceraldehyde in the cytoplasm. D-Fructose 1-Phosphate D-Glyceraldehyde-3-Phosphate-Lyase (EC 4.1.2.13), encoded by HK35_RS05425 or HK35_RS19055.
- L-Fuculose 1-phosphate <=> Dihydroxyacetone phosphate + (S)-lactaldehyde in the cytoplasm. L-fuculose 1-phosphate aldolase (EC 4.1.2.17), encoded by HK35_RS06400 or HK35_RS16690.
- L-Rhamnulose 1-phosphate <=> Dihydroxyacetone phosphate + (S)-lactaldehyde in the cytoplasm. Rhamnulose-1-phosphate aldolase (EC 4.1.2.19), encoded by HK35_RS24140 or WP_002882882.1.
- ATP + D-Glyceraldehyde => ADP + Glyceraldehyde 3-phosphate + proton in the cytoplasm. Triokinase (EC 2.7.1.28), encoded by WP_002904836.1 or WP_002915222.1 or HK35_RS06525 or HK35_RS14980.
- D-Mannitol + Nicotinamide adenine dinucleotide <=> D-Fructose + proton + Nicotinamide adenine dinucleotide - reduced in the cytoplasm. D-mannitol dehydrogenase (EC 1.1.1.67, 1.1.1.11), encoded by WP_002912678.1 or HK35_RS00510.
- D-glucose <=> D-Fructose in the cytoplasm. xylose isomerase (EC 5.3.1.5), encoded by HK35_RS10245 or WP_002891476.1 or HK35_RS09625 or WP_002922139.1 or WP_002914200.1 or WP_002923185.1 or HK35_RS02715 or WP_002884631.1.
- ATP + Erythritol <=> ADP + D-Erythritol 4-phosphate in the cytoplasm. ATP:erythritol 4-phosphotransferase, encoded by HK35_RS10040 or WP_002922944.1.
- beta-D-fructofuranose 2,6-bisphosphate(4-) + Water => D-Fructose 6-phosphate + hydrogenphosphate in the cytoplasm. Fructose-2, 6-Bisphosphate 2-Phosphatase (EC 3.1.3.46), encoded by HK35_RS19635 or HK35_RS24255.
- L-fucose <=> L-fuculose in the cytoplasm. L-fucose isomerase (EC 5.3.1.25), encoded by HK35_RS06385 or WP_002915510.1.
- ATP + L-fuculose => ADP + L-Fuculose 1-phosphate + proton in the cytoplasm. L-fuculokinase (EC 2.7.1.51), encoded by HK35_RS06380 or WP_004197968.1.
- ATP + L-fucose => ADP + L-Fucose 1-phosphate + proton in the cytoplasm. Fucokinase (EC 2.7.1.52), encoded by WP_002917970.1 or WP_002912941.1 or HK35_RS00230.
- ATP + D-Mannose => ADP + proton + D-Mannose 6-phosphate in the cytoplasm. Hexokinase (D-Mannose:ATP) (EC 2.7.1.1, 2.7.1.7), no gene assigned.
- Water + mannotriose (beta-1,4) <=> D-Galactose + Melibiose in the cytoplasm. Alpha-galactosidase (EC 3.2.1.22), encoded by HK35_RS17330 or HK35_RS24100 or WP_004151861.1.
- L-Rhamnose <=> L-Rhamnulose in the cytoplasm. L-rhamnose isomerase (EC 5.3.1.14), encoded by WP_004150375.1 or HK35_RS24145 or WP_004150375.1 or HK35_RS24145.
- ATP + L-Rhamnulose => ADP + proton + L-Rhamnulose 1-phosphate in the cytoplasm. rhamnulokinase (EC 2.7.1.5), encoded by WP_002882885.1 or HK35_RS24150.
- Nicotinamide adenine dinucleotide + D-glucitol => D-Fructose + proton + Nicotinamide adenine dinucleotide - reduced in the cytoplasm. D-Sorbitol Dehydrogenase (D-Fructose Producing) (EC 1.1.1.14, 1.1.1.15), no gene assigned.
- Nicotinamide adenine dinucleotide phosphate + D-glucitol <=> proton + Nicotinamide adenine dinucleotide phosphate - reduced + L-Sorbose in the cytoplasm. D-Sorbitol oxidoreductase, no gene assigned.
- Water + Nicotinamide adenine dinucleotide + Salicylaldehyde <=> 2 proton + Nicotinamide adenine dinucleotide - reduced + Salicylic acid, o-Hydroxybenzoic acid in the cytoplasm. salicylaldehyde:NAD+ oxidoreductase, encoded by WP_004884666.1 or WP_002913227.1 or WP_002920570.1 or HK35_RS23630 or HK35_RS21435.
- Nicotinamide adenine dinucleotide phosphate - reduced + L-Sorbose 1-phosphate <=> Nicotinamide adenine dinucleotide phosphate + D-Sorbitol 6-phosphate in the cytoplasm. L-sorbose 1-phosphate reductase (EC 1.1.1.-), encoded by HK35_RS02770 or WP_002884587.1.

Genes: WP_004150816.1, HK35_RS02880, HK35_RS19060, HK35_RS24610, WP_002886941.1, WP_004153884.1, WP_002882537.1, HK35_RS14790, WP_002895164.1, WP_002911505.1, HK35_RS10040, WP_002922944.1, HK35_RS05425, HK35_RS19055, HK35_RS19635, HK35_RS24255, HK35_RS06385, WP_002915510.1, HK35_RS06380, WP_004197968.1, HK35_RS06400, HK35_RS16690, WP_002917970.1, WP_002912941.1, HK35_RS00230, HK35_RS11190, HK35_RS09700, WP_004152045.1, WP_002903312.1, HK35_RS15160, HK35_RS03345, HK35_RS17330, HK35_RS24100, WP_004151861.1, WP_002912678.1, HK35_RS00510, WP_004150375.1, HK35_RS24145, WP_002882885.1, HK35_RS24150, HK35_RS24140, WP_002882882.1, WP_002884614.1, HK35_RS02745, HK35_RS06985, WP_004884666.1, WP_002913227.1, WP_002920570.1, HK35_RS23630, HK35_RS21435, HK35_RS02770, WP_002884587.1, WP_002904836.1, WP_002915222.1, HK35_RS06525, HK35_RS14980, HK35_RS10245, WP_002891476.1, HK35_RS09625, WP_002922139.1, WP_002914200.1, WP_002923185.1, HK35_RS02715, WP_002884631.1

Subsystem: Fructose and mannose metabolism